Gut microbiome atlas model msp_0881: Benzoate degradation
Organism: Haemophilus parainfluenzae (metagenomic species pangenome msp_0881)
6 reactions.
The model file names no subsystems; reactions are grouped by the subsystem or pathway that their identifiers have in BiGG, VMH, KEGG or MetaCyc, so a group may be only a fragment of its pathway.

1. 4-Hydroxy-4-carboxymethyl-2-oxoglutarate pyruvate-lyase, EC 4.1.3.17
   4-Carboxy-4-hydroxy-2-oxoadipate → Pyruvate + Oxaloacetate  (cytosol)

2. 4-Hydroxy-4-methyl-2-oxoglutarate pyruvate-lyase, EC 4.1.3.17
   2 Pyruvate → Parapyruvate  (cytosol)

3. Catechol:oxygen 2,3-oxidoreductase(decyclizing), EC 1.13.11.2
   O2 + Catechol → H+ + 2-Hydroxymuconic semialdehyde  (cytosol)

4. 4-Carboxymuconolactone carboxy-lyase, EC 4.1.1.44
   H+ + 4-Carboxymuconolactone ⇌ CO2 + 3-oxoadipate-enol-lactone  (cytosol)

5. 4-Carboxymethylbut-3-en-4-olide enol-lactonohydrolase, EC 3.1.1.24
   H2O + 3-oxoadipate-enol-lactone → H+ + 3-Oxoadipate  (cytosol)

6. 2,3-dihydroxybenzenesulfonate 2,3-dioxygenase, EC 1.13.11.2
   H2O + O2 + 3-Sulfocatechol → 2 H+ + Sulfite + 2-Hydroxymuconate  (cytosol)